Lactobacillus plantarum strain RI-146 (Tjmoutinho/Lactobacillus): Geraniol degradation
Organism: Lactiplantibacillus plantarum
4 reactions and 2 genes.
The model file names no subsystems; reactions are grouped by the subsystem or pathway that their identifiers have in BiGG, VMH, KEGG or MetaCyc, so a group may be only a fragment of its pathway.

1. rxn07875, EC 1.2.1.-, 1.2.1.86
   H2O + NAD + Geranial <=> NADH + 2 H+ + Geranic acid  (cytosol)
   Genes: 1590_._378_._peg_._1045

2. 3-hydroxy-3-(4-methylpent-3-en-1-yl)glutaryl-CoA acetate-lyase (7-methyl-3-oxooct-6-enoyl-CoA-forming), EC 4.1.3.26, 4.1.3.4
   3-Hydroxy-3-(4-methylpent-3-en-1-yl)glutaryl-CoA <=> Acetate + 7-Methyl-3-oxo-6-octenoyl-CoA  (cytosol)
   Genes: 1590_._378_._peg_._1907

3. rxn07876, EC 1.2.1.-
   H2O + NAD + (R)-(+)-Citronellal <=> NADH + 2 H+ + Citronellate  (cytosol)
   Genes: 1590_._378_._peg_._1045

4. rxn07885, EC 1.2.1.-
   H2O + NAD + (S)-(-)-Citronellal <=> NADH + 2 H+ + Citronellate  (cytosol)
   Genes: 1590_._378_._peg_._1045